One subsystem of Gut microbiome atlas model msp_1101, a genome-scale metabolic model of [Firmicutes] bacterium CAG:631 (metagenomic species pangenome msp_1101): 6 reactions.
The model file names no subsystems; reactions are grouped by the subsystem or pathway that their identifiers have in BiGG, VMH, KEGG or MetaCyc, so a group may be only a fragment of its pathway.

1. 1,2-Dichloroethane halidohydrolase, EC 3.8.1.5
   H2O + Dutch liquid ⇌ H+ + Cl- + 2-Chloroethanol  (cytosol)

2. trans-1,3-Dichloropropene chlorohydrolase, EC 3.8.1.5
   H2O + trans-1,3-Dichloropropene ⇌ H+ + Cl- + trans-3-Chloro-2-propene-1-ol  (cytosol)

3. cis-1,3-Dichloropropene chlorohydrolase, EC 3.8.1.5
   H2O + cis-1,3-Dichloropropene ⇌ H+ + Cl- + cis-3-Chloro-2-propene-1-ol  (cytosol)

4. cis-3-Chloro-2-propene-1-ol:NAD+ oxidoreductase, EC 1.1.1.1
   NAD + cis-3-Chloro-2-propene-1-ol ⇌ NADH + H+ + cis-3-Chloroallyl aldehyde  (cytosol)

5. trans-3-Chloro-2-propene-1-ol:NAD+ oxidoreductase, EC 1.1.1.1
   NAD + trans-3-Chloro-2-propene-1-ol ⇌ NADH + H+ + 3-Chloroallyl aldehyde  (cytosol)

6. rxn06926, EC 1.18.6.1
   H2O + ATP + H+ + Ethyne + Reducedferredoxin ⇌ ADP + Phosphate + Ethylene + Oxidizedferredoxin  (cytosol)

Subsystem: Chloroalkane and chloroalkene degradation